Palmitate Biosynthesis (SMP0394081)

Organism: Escherichia coli IAI39
Category: Metabolite Pathway / Metabolic

Description
Palmitate is synthesized by stepwise condensation of C2 units to a growing acyl chain. Each elongation cycle results in the addition of two carbons to the acyl chain, and consists of four separate reactions. The pathway starts with acetyl-CoA interacting with hydrogen carbonate through an ATP driven acetyl-CoA carboxylase resulting in a phosphate, an ADP , a hydrogen ion and a malonyl-CoA. The latter compound interacts with a holo-[acp] through a malonyl-CoA-ACP transacylase resulting in a CoA and a malonyl-[acp]. This compound interacts with hydrogen ion, acetyl-CoA through a KASIII resulting in a CoA, carbon dioxide and an acetoacetyl-[acp]. The latter compound interacts with a hydrogen ion through a NADPH driven 3-oxoacyl-[acyl-carrier-protein] reductase resulting in an NADP and a (R) 3-Hydroxybutanoyl-[acp](1). This compound is then dehydrated by a 3-hydroxyacyl-[acyl-carrier-protein] dehydratase resulting in the release of water and a crotonyl-[acp](2). The crotonyl-[acp] interacts with a hydrogen ion through a NADH enoyl-[acyl-carrier-protein] reductase(NAD) resulting in NAD and a butyryl-[acp](3). The butyryl-[acp] interacts with a hydrogen ion, a malonyl-[acp] through a KASI resulting in a holo-[acp],carbon dioxide and a 3-oxo-hexanoyl-[acp](4). The 3-oxo-hexanoyl-[acp] interacts with a hydrogen ion through a NADPH driven 3-oxoacyl-[acyl-carrier-protein] reductase resulting in an NADP and a (R) 3-Hydroxyhexanoyl-[acp](1). This compound is then dehydrated by a 3-hydroxyacyl-[acyl-carrier-protein] dehydratase resulting in the release of water and a trans hex-2-enoyl-[acp](2). The trans hex-2-enoyl-[acp] interacts with a hydrogen ion through a NADH enoyl-[acyl-carrier-protein] reductase(NAD) resulting in NAD and a hexanoyl-[acp](3). The hexanoyl-[acp] interacts with a hydrogen ion, a malonyl-[acp] through a KASI resulting in a holo-[acp],carbon dioxide and a 3-oxo-octanoyl-[acp](4). The 3-oxo-octanoyl-[acp] interacts with a hydrogen ion through a NADPH driven 3-oxoacyl-[acyl-carrier-protein] reductase resulting in an NADP and a (R) 3-Hydroxyoctanoyl-[acp](1). This compound is then dehydrated by a 3-hydroxyacyl-[acyl-carrier-protein] dehydratase resulting in the release of water and a trans oct-2-enoyl-[acp](2). The trans oct-2-enoyl-[acp] interacts with a hydrogen ion through a NADH enoyl-[acyl-carrier-protein] reductase(NAD) resulting in NAD and a octanoyl-[acp](3). The octanoyl-[acp] interacts with a hydrogen ion, a malonyl-[acp] through a KASI resulting in a holo-[acp],carbon dioxide and a 3-oxo-decanoyl-[acp](4). The 3-oxo-decanoyl-[acp] interacts with a hydrogen ion through a NADPH driven 3-oxoacyl-[acyl-carrier-protein] reductase resulting in an NADP and a (R) 3-Hydroxydecanoyl-[acp](1). This compound is then dehydrated by a 3-hydroxyacyl-[acyl-carrier-protein] dehydratase resulting in the release of water and a trans-delta2-decenoyl-[acp](2). The a trans-delta2-decenoyl-[acp] interacts with a hydrogen ion through a NADH enoyl-[acyl-carrier-protein] reductase(NAD) resulting in NAD and a decanoyl-[acp](3). The decanoyl-[acp] interacts with a malonyl-[acp] through a KASI resulting in a holo-[acp],carbon dioxide and a 3-oxo-dodecanoyl-[acp](4). The 3-oxo-dodecanoyl-[acp ]interacts with a hydrogen ion through a NADPH driven 3-oxoacyl-[acyl-carrier-protein] reductase resulting in an NADP and a (R) 3-Hydroxydodecanoyl-[acp](1). This compound is then dehydrated by a 3-hydroxyacyl-[acyl-carrier-protein] dehydratase resulting in the release of water and a trans dodec-2-enoyl-[acp](2). The trans dodec-2-enoyl-[acp] interacts with a hydrogen ion through a NADH enoyl-[acyl-carrier-protein] reductase(NAD) resulting in NAD and a dodecanoyl-[acp](3). This compound can either react with water spontaneously resulting in a hydrogen ion, a holo-[acp] and a dodecanoic acid or it interacts with a hydrogen ion, a malonyl-[acp] through a KASI resulting in a holo-[acp],carbon dioxide and a 3-oxo-myristoyl-[acp](4). The 3-oxo-myristoyl-[acp] interacts with a hydrogen ion through a NADPH driven 3-oxoacyl-[acyl-carrier-protein] reductase resulting in an NADP and a (3R) 3-Hydroxymyristoyl-[acp](1). This compound is then dehydrated by a 3-hydroxyacyl-[acyl-carrier-protein] dehydratase resulting in the release of water and a trans tetradec-2-enoyl-[acp](2). This compound interacts with a hydrogen ion, through a NADH-driven KASI resulting in a NAD and a myristoyl-[acp]. Myristoyl-[acp] with a hydrogen ion, a malonyl-[acp] through a KASI resulting in a holo-[acp],carbon dioxide and a 3-oxo-palmitoyl-[acp](4). The 3-oxo-palmitoyl-[acp] interacts with a hydrogen ion through a NADPH driven 3-oxoacyl-[acyl-carrier-protein] reductase resulting in an NADP and a (3R) 3-Hydroxypalmitoyl-[acp](1). This compound is then dehydrated by a 3-hydroxyacyl-[acyl-carrier-protein] dehydratase resulting in the release of water and a trans hexadecenoyl-[acp](2). The trans hexadecenoyl-[acp] interacts with a hydrogen ion through a NADH enoyl-[acyl-carrier-protein] reductase(NAD) resulting in NAD and a palmitoyl-[acp](3). Palmitoyl then reacts with water spontaneously resulting in a hydrogen ion, a holo-[acp] and palmitic acid. No integral membrane protein required for long chain fatty acid uptake has been identified in E. coli. The transport of long chain fatty acids across the cytoplasmic membrane is dependent on fatty acyl-CoA synthetase. An energised membrane is necessary for fatty acid transport and it has been suggested that uncharged fatty acids flip across the inner membrane by diffusion.

References
PMID 1355089, PMID 9339543, PMID 9278503, PMID 3040739